1285585.0 (lanl/friendlyNets): Streptomycin biosynthesis
Organism: Megasphaera sp. BL7
5 reactions and 7 genes.
The model file names no subsystems; reactions are grouped by the subsystem or pathway that their identifiers have in BiGG, VMH, KEGG or MetaCyc, so a group may be only a fragment of its pathway.

reaction | equation | compartment | EC | gene rule | PMID
rxn01675_c0: dTTP:alpha-D-glucose-1-phosphate thymidylyltransferase | Glucose-1-phosphate + TTP → PPi + dTDPglucose | cytosol | 2.7.7.24 | EPP15018.1 | -
rxn01997_c0: dTDPglucose 4,6-hydro-lyase | dTDPglucose → H2O + dTDP-4-oxo-6-deoxy-D-glucose | cytosol | 4.2.1.46 | EPP15019.1 or EPP15967.1 | -
rxn02000_c0: dTDP-4-dehydro-6-deoxy-D-glucose 3,5-epimerase | dTDP-4-oxo-6-deoxy-D-glucose ⇌ dTDP-4-oxo-L-rhamnose | cytosol | 5.1.3.13 | EPP15021.1 | -
rxn02003_c0: dTDP-6-deoxy-L-mannose:NADP+ 4-oxidoreductase | dTDP-rhamnose + NADP ⇌ NADPH + H+ + dTDP-4-oxo-L-rhamnose | cytosol | 1.1.1.133 | EPP15020.1 | -
rxn00216_c0: ATP:D-glucose 6-phosphotransferase | ATP + D-Glucose → ADP + H+ + D-glucose-6-phosphate | cytosol | 2.7.1.1, 2.7.1.2 | EPP17800.1 or EPP16864.1 | -

Genes: EPP15021.1, EPP15019.1, EPP15967.1, EPP15018.1, EPP17800.1, EPP16864.1, EPP15020.1